Path2Models BMID000000140842: Valine, leucine and isoleucine biosynthesis
Organism: Haemophilus influenzae (strain ATCC 51907 / DSM 11121 / KW20 / Rd)
24 reactions and 11 genes.
The model assigns no subsystems; reactions are grouped by the KEGG pathway of their KEGG reaction, so a group may be only a fragment of its pathway. Arrows are two-way because the pipeline did not curate directions.

- H2O + citraconate(2-) <-> D-erythro-3-methylmalate(2-) in the intracellular. R03898 (EC 4.2.1.35), encoded by HI0988 or HI0989. KEGG R03898.
- NADH(2-) + CO(2) + 2-oxobutanoate <-> D-erythro-3-methylmalate(2-) + NAD(+) in the intracellular. (2R,3S)-3-methylmalate:NAD+ oxidoreductase (EC 1.1.1.85, 1.1.1.n5), encoded by HI0987. KEGG R00994.
- H(+) + NADH(2-) + (2S)-2-isopropyl-3-oxosuccinate(2-) <-> NAD(+) + (2R,3S)-3-isopropylmalate(2-) in the intracellular. 3-Isopropylmalate:NAD+ oxidoreductase (EC 1.1.1.85), encoded by HI0987. KEGG R04426.
- (2R,3S)-3-isopropylmalate(2-) <-> 2-isopropylmaleate(2-) + H2O in the intracellular. 3-Isopropylmalate hydro-lyase (EC 4.2.1.33), encoded by HI0988 or HI0989. KEGG R04001.
- (2S)-2-isopropylmalate(2-) <-> 2-isopropylmaleate(2-) + H2O in the intracellular. 2-Isopropylmalate hydro-lyase (EC 4.2.1.33), encoded by HI0988 or HI0989. KEGG R03968.
- H(+) + NADH(2-) + NH4(+) + 4-methyl-2-oxopentanoate <-> L-leucine zwitterion + H2O + NAD(+) in the intracellular. L-leucine:NAD+ oxidoreductase (deaminating) (EC 1.4.1.9), encoded by HI1193. KEGG R01088.
- 4-methyl-2-oxopentanoate + L-glutamate <-> L-leucine zwitterion + 2-oxoglutarate in the intracellular. L-Leucine:2-oxoglutarate aminotransferase (EC 2.6.1.42, 2.6.1.6, 2.6.1.67), encoded by HI1193. KEGG R01090.
- 3-methyl-2-oxobutanoate + L-glutamate <-> L-valine zwitterion + 2-oxoglutarate in the intracellular. L-Valine:2-oxoglutarate aminotransferase (EC 2.6.1.42, 2.6.1.6), encoded by HI1193 or HI0286. KEGG R01214.
- 2-oxoglutarate + L-isoleucine zwitterion <-> (S)-3-methyl-2-oxovalerate + L-glutamate in the intracellular. L-Isoleucine:2-oxoglutarate aminotransferase (EC 2.6.1.42, 2.6.1.67), encoded by HI1193. KEGG R02199.
- H2O + (S)-3-methyl-2-oxovalerate <-> (2R,3R)-2,3-dihydroxy-3-methylpentanoate in the intracellular. (R)-2,3-Dihydroxy-3-methylpentanoate hydro-lyase (EC 4.2.1.9), encoded by HI0738. KEGG R05070.
- H(+) + (R)-3-hydroxy-3-methyl-2-oxopentanoate + NADPH <-> (2R,3R)-2,3-dihydroxy-3-methylpentanoate + NADP(+) in the intracellular. (R)-2,3-Dihydroxy-3-methylpentanoate:NADP+ oxidoreductase (isomerizing) (EC 1.1.1.86), encoded by HI0682. KEGG R05068.
- H(+) + 3-hydroxy-3-methyl-2-oxobutanoate + NADPH <-> NADP(+) + 2,3-dihydroxy-3-methylbutanoate in the intracellular. (R)-2,3-Dihydroxy-3-methylbutanoate:NADP+ oxidoreductase (isomerizing) (EC 1.1.1.86), encoded by HI0682. KEGG R04440.
- 2,3-dihydroxy-3-methylbutanoate <-> H2O + 3-methyl-2-oxobutanoate in the intracellular. 2,3-Dihydroxy-3-methylbutanoate hydro-lyase (EC 4.2.1.9), encoded by HI0738. KEGG R01209, R04441.
- H2O + acetyl-CoA(4-) + 3-methyl-2-oxobutanoate <-> H(+) + CoA + (2S)-2-isopropylmalate(2-) in the intracellular. acetyl-CoA:3-methyl-2-oxobutanoate C-acetyltransferase (thioester-hydrolysing, carboxymethyl-forming) (EC 2.3.3.13, 4.1.3.12), encoded by HI0986. KEGG R01213.
- 3-methyl-2-oxobutanoate + L-alanine zwitterion <-> L-valine zwitterion + pyruvate in the intracellular. L-Valine:pyruvate aminotransferase (EC 2.6.1.66), encoded by HI0286 or HI1193. KEGG R01215.
- H(+) + 2-oxobutanoate + pyruvate <-> (S)-2-hydroxy-2-ethyl-3-oxobutanoate + CO(2) in the intracellular. pyruvate:2-oxobutanoate acetaldehydetransferase (decarboxylating) (EC 2.2.1.6, 4.1.3.18), encoded by HI0737 or HI1584 or HI1585. KEGG R08648.
- (S)-2-hydroxy-2-ethyl-3-oxobutanoate <-> (R)-3-hydroxy-3-methyl-2-oxopentanoate in the intracellular. (S)-2-Aceto-2-hydroxybutanoate:NADP+ oxidoreductase (isomerizing) (EC 1.1.1.86, 5.4.99.3), encoded by HI0682. KEGG R05069.
- H(+) + 2 pyruvate <-> CO(2) + 2-acetyllactate in the intracellular. pyruvate:pyruvate acetaldehydetransferase (decarboxylating) (EC 2.2.1.6, 4.1.3.18), encoded by HI0737 or HI1584 or HI1585. KEGG R00006, R00226.
- 3-hydroxy-3-methyl-2-oxobutanoate <-> 2-acetyllactate in the intracellular. 2-Acetolactate methylmutase (EC 1.1.1.86, 5.4.99.3), encoded by HI0682. KEGG R03052, R05071.
- H(+) + (2S)-2-isopropyl-3-oxosuccinate(2-) <-> CO(2) + 4-methyl-2-oxopentanoate in the intracellular. R01652 (EC 1.1.1.85), encoded by HI0987. KEGG R01652.
- H(+) + NADH(2-) + NH4(+) + 3-methyl-2-oxobutanoate <-> L-valine zwitterion + H2O + NAD(+) in the intracellular. L-Valine:NAD+ oxidoreductase(deaminating) (EC 1.4.1.23, 1.4.1.9), encoded by HI0286 or HI1193. KEGG R01434.
- H2O + L-isoleucine zwitterion + NAD(+) <-> H(+) + NADH(2-) + NH4(+) + (S)-3-methyl-2-oxovalerate in the intracellular. L-Isoleucine:NAD+ oxidoreductase(deaminating) (EC 1.4.1.9), encoded by HI1193. KEGG R02196.
- NH4(+) + 2-oxobutanoate <-> L-threonine zwitterion in the intracellular. L-threonine ammonia-lyase (2-oxobutanoate-forming) (EC 4.3.1.19), encoded by HI0738. KEGG R00996.
- H2O + citraconate(2-) <-> D-citramalate(2-) in the intracellular. (R)-2-Methylmalate hydro-lyase (EC 4.2.1.35), encoded by HI0988 or HI0989. KEGG R03896.

Genes: HI0738, HI1193, HI0286, HI0988, HI0989, HI0987, HI0682, HI0986, HI0737, HI1584, HI1585